Exchange and demand reactions in Butyrivibrio sp. INlla14
Subsystem of 1520808.0 (lanl/friendlyNets), a genome-scale metabolic model of Butyrivibrio sp. INlla14. It holds 94 reactions.

Boundary reactions, extracellular space, both ways: Galactose; L-methionine R-oxide; Pb; Xylose; L-alanylglycine; ala-L-Thr-L; ala-L-glu-L; Salicin; L-Proline; Na+; Cd2+; Cbl; GLUM; D-Fructose; Glycerol-3-phosphate; H2O; H+; Ca2+; Cu2+; L-Leucine; D-Mannitol; chromate; Cys-Gly; NH3; Ni2+; Maltose; K+; Gly-Met; Phosphate; L-Methionine; Zn2+; ala-L-asp-L; Sucrose; Melibiose; Dulcose; Gly-Phe; Spermidine; D-Methionine; N-Acetyl-D-glucosamine; Gly-Cys; Ursin; Putrescine; Gly-Gln; Riboflavin; L-Arabinose; Amylotriose; Sorbitol; D-Mannose; Fe2+; Formate; Gly-Tyr; L-Methionine S-oxide; Hg2+; Ala-Leu; gly-asp-L; D-Glucose; TRHL; gly-pro-L; Sulfate; Maltohexaose; Gly-Leu; L-Isoleucine; BIOT; Vitamin B12; gly-glu-L; Ala-Gln; met-L-ala-L; L-Valine; gly-asn-L; Ala-His; Calomide; Ala-Ala; Mg; fe3; O2; CO2.

Boundary reactions, cytosol, leaves the system: Biomass; glycogen(n-1); S-Adenosyl-4-methylthio-2-oxobutanoate.

Boundary reactions, extracellular space, enters the system: L-Lysine; NADP; Thiamin; Mn2+; Deoxyadenosine; Folate; Nicotinamide ribonucleotide; AMP; Co2+; 8-Amino-7-oxononanoate; Heme; Dephospho-CoA; Cl-; 1,2-Diacyl-sn-glycerol dioctadecanoyl.

Boundary reactions, extracellular space, leaves the system: 7-8-Diaminononanoate.